# Cardiolipin Biosynthesis CL(a-13:0/16:0/18:2(9Z,11Z)/24:0) (SMP0234690)

Organism: Homo sapiens
Category: Metabolite Pathway / Metabolic

## Description
Cardiolipin (CL) is an important component of the inner mitochondrial membrane where it constitutes about 20% of the total lipid composition. It is essential for the optimal function of numerous enzymes that are involved in mitochondrial energy metabolism (Wikipedia). Cardiolipin biosynthesis occurs mainly in the mitochondria, but there also exists an alternative synthesis route for CDP-diacylglycerol that takes place in the endoplasmic reticulum. This second route may supplement this pathway. All membrane-localized enzymes are coloured dark green in the image. First, dihydroxyacetone phosphate (or glycerone phosphate) from glycolysis is used by the cytosolic enzyme glycerol-3-phosphate dehydrogenase [NAD(+)] to synthesize sn-glycerol 3-phosphate. Second, the mitochondrial outer membrane enzyme glycerol-3-phosphate acyltransferase esterifies an acyl-group to the sn-1 position of sn-glycerol 3-phosphate to form 1-acyl-sn-glycerol 3-phosphate (lysophosphatidic acid or LPA). Third, the enzyme 1-acyl-sn-glycerol-3-phosphate acyltransferase converts LPA into phosphatidic acid (PA or 1,2-diacyl-sn-glycerol 3-phosphate) by esterifying an acyl-group to the sn-2 position of the glycerol backbone. PA is then transferred to the inner mitochondrial membrane to continue cardiolipin synthesis. Fourth, magnesium-dependent phosphatidate cytidylyltransferase catalyzes the conversion of PA into CDP-diacylglycerol. Fifth, CDP-diacylglycerol--glycerol-3-phosphate 3-phosphatidyltransferase synthesizes phosphatidylglycerophosphate (PGP). Sixth, phosphatidylglycerophosphatase and protein-tyrosine phosphatase dephosphorylates PGP to form phosphatidylglycerol (PG). Last, cardiolipin synthase catalyzes the synthesis of cardiolipin by transferring a phosphatidyl group from a second CDP-diacylglycerol to PG. It requires a divalent metal cation cofactor.

## Proteins
Glycerol-3-phosphate dehydrogenase [NAD(+)], cytoplasmic (GPD1, P21695); 1-Acyl-sn-glycerol-3-phosphate acyltransferase epsilon (AGPAT5, Q9NUQ2); Phosphatidate cytidylyltransferase 2 (CDS2, O95674); CDP-diacylglycerol--glycerol-3-phosphate 3-phosphatidyltransferase, mitochondrial (PGS1, Q32NB8); Phosphatidylglycerophosphatase and protein-tyrosine phosphatase 1 (PTPMT1, Q8WUK0); Cardiolipin synthase (CRLS1, Q9UJA2); Glycerol-3-phosphate acyltransferase

## Genes in the diagram
GPAM

## Metabolites
Anteisotridecanoyl-CoA; Coenzyme A; Cytidine monophosphate; Cytidine triphosphate; Dihydroxyacetone phosphate; Glycerol 3-phosphate; Hydrogen Ion; LysoPA(a-13:0/0:0); NAD; NADH; PG(16:0/16:0); Phosphate; Pyrophosphate; Water

## Reactions among these elements
1. Dihydroxyacetone phosphate + NADH => Glycerol 3-phosphate + NAD; catalysed by Glycerol-3-phosphate dehydrogenase [NAD(+)], cytoplasmic (GPD1)
2. Anteisotridecanoyl-CoA + Glycerol 3-phosphate => Coenzyme A + LysoPA(a-13:0/0:0); catalysed by Glycerol-3-phosphate acyltransferase (GPAM)

## References
PMID 16678169, PMID 21173190, PMID 22409430, PMID 16460752, PMID 24549054, PMID 7772607, PMID 14702039, PMID 17974005